One subsystem of E. coli iJR904 (bioasp/meneco-pp), a genome-scale metabolic model of an organism or community that the file does not name: 9 reactions.
The model file names no subsystems; reactions are grouped by the subsystem or pathway that their identifiers have in BiGG, VMH, KEGG or MetaCyc, so a group may be only a fragment of its pathway.

1. Adenylyl-sulfate kinase, EC 2.7.1.25
   Adenosine 5'-phosphosulfate + ATP C10H12N5O13P3 → ADP C10H12N5O10P2 + H+ + 3'-Phosphoadenylyl sulfate  (cytosol)

2. Phosphoadenylyl-sulfate reductase (thioredoxin), EC 1.8.4.8
   3'-Phosphoadenylyl sulfate + Reduced thioredoxin → Sulfite + 2 H+ + Oxidized thioredoxin + Adenosine 3',5'-bisphosphate  (cytosol)

3. 3',5'-bisphosphate nucleotidase, EC 3.1.3.7, 3.1.3.97
   H2O + Adenosine 3',5'-bisphosphate → Phosphate + AMP C10H12N5O7P  (cytosol)

4. Phosphoadenylyl-sulfate reductase (glutaredoxin), EC 1.8.4.8
   Glutaredoxin (reduced) + 3'-Phosphoadenylyl sulfate → Sulfite + 2 H+ + Adenosine 3',5'-bisphosphate + Glutaredoxin (oxidized)  (cytosol)

5. Alanyl aminopeptidase (cys-gly), EC 3.4.11.1, 3.4.11.2, 3.4.11.23
   Cys Gly C5H10N2O3S + H2O → cys-L + Glycine  (cytosol)

6. Cysteine Desulfhydrase, EC 4.4.1.1, 4.4.1.28, 4.4.1.8
   cys-L + H2O → Pyruvate + Hydrogen sulfide + Ammonium  (cytosol)

7. Cysteine synthase, EC 2.5.1.47, 2.5.1.65
   O-Acetyl-L-serine + Hydrogen sulfide → Acetate + H+ + cys-L  (cytosol)

8. L-cysteine sulfinic acid desulfurase, EC 4.1.1.12, 4.4.1.1
   3-Sulfino-L-alanine + 2 H+ → ala-L + Sulfur dioxide  (cytosol)

9. Serine O-acetyltransferase, EC 2.3.1.30
   Acetyl-CoA + ser-L ⇌ O-Acetyl-L-serine + CoA  (cytosol)

Subsystem: Cysteine Metabolism